One subsystem of Generated by getModelFromHomology using iTO977 and KEGG (ModelSEED/ModelSEEDDatabase), a genome-scale metabolic model of an organism or community that the file does not name: 13 reactions.

reaction | equation | compartment | EC | gene rule | PMID
Phosphoglucomutase-1 | D-ribose 1-phosphate <-> D-ribose 5-phosphate | cytoplasm | 5.4.2.2 | - | -
Ribose-5-phosphate isomerase | D-ribulose 5-phosphate <-> D-ribose 5-phosphate | cytoplasm | 5.3.1.6 | - | -
Transketolase 1 | D-ribose 5-phosphate + D-xylulose 5-phosphate <-> D-glyceraldehyde 3-phosphate + sedoheptulose 7-phosphate | cytoplasm | 2.2.1.1 | - | -
Transaldolase | D-glyceraldehyde 3-phosphate + sedoheptulose 7-phosphate <-> D-erythrose 4-phosphate + beta-D-fructofuranose 6-phosphate | cytoplasm | 2.2.1.2 | - | -
Transketolase 1 | D-erythrose 4-phosphate + D-xylulose 5-phosphate <-> D-glyceraldehyde 3-phosphate + beta-D-fructofuranose 6-phosphate | cytoplasm | 2.2.1.1 | - | -
Phosphoglucomutase-1 | D-glucose 1-phosphate <-> alpha-D-glucose 6-phosphate | cytoplasm | 5.4.2.2 | - | -
Glucose-6-phosphate 1-dehydrogenase | NADP(+) + alpha-D-glucose 6-phosphate <-> NADPH + 6-O-phosphono-D-glucono-1,5-lactone | cytoplasm | 1.1.1.49 | - | -
Probable 6-phosphogluconolactonase 1 | 6-O-phosphono-D-glucono-1,5-lactone -> 6-phospho-D-gluconate | cytoplasm | 3.1.1.31 | - | -
6-phosphogluconate dehydrogenase, decarboxylating 1 | NADP(+) + 6-phospho-D-gluconate -> CO2 + NADPH + D-ribulose 5-phosphate | cytoplasm | 1.1.1.44 | - | -
Ribulose-phosphate 3-epimerase | D-ribulose 5-phosphate <-> D-xylulose 5-phosphate | cytoplasm | 5.1.3.1 | - | -
Probable ribokinase | ATP + D-ribose -> ADP + D-ribose 5-phosphate | cytoplasm | 2.7.1.15 | - | -
Probable ribokinase | ATP + deoxyribose -> ADP + 2-deoxy-D-ribose 5-phosphate | cytoplasm | 2.7.1.15 | - | -
phosphotransferase | ATP + D-gluconate -> ADP + 6-phospho-D-gluconate | cytoplasm | 2.7.1.12 | - | -

Subsystem: Pentose phosphate pathway